bsubtilis (hollowjellyfish0405/GEM-Analysis-gapseq-AlphaGEM-Zebrafish): PWY-8148
Organism: an organism or community that the file does not name
6 reactions and 2 genes.

1. ATP:NAD+ 2'-phosphotransferase, EC 2.7.1.23
   ATP + NAD => H+ + ADP + NADP  (cytosol)
   Genes: sp_O31612_O31612 or sp_O34934_O34934

2. NAD kinase (GTP), EC 2.7.1.23
   NAD + GTP => H+ + NADP + GDP  (cytosol)
   Genes: sp_O31612_O31612 or sp_O34934_O34934

3. NAD kinase (dATP), EC 2.7.1.23
   NAD + dATP => H+ + NADP + dADP  (cytosol)
   Genes: sp_O31612_O31612 or sp_O34934_O34934

4. NAD kinase (dGTP), EC 2.7.1.23
   NAD + dGTP => H+ + NADP + dGDP  (cytosol)
   Genes: sp_O31612_O31612 or sp_O34934_O34934

5. NAD kinase (dCTP), EC 2.7.1.23
   NAD + dCTP => H+ + NADP + dCDP  (cytosol)
   Genes: sp_O31612_O31612 or sp_O34934_O34934

6. NAD kinase (dTTP), EC 2.7.1.23
   NAD + TTP => H+ + NADP + dTDP  (cytosol)
   Genes: sp_O31612_O31612 or sp_O34934_O34934